filtered-Reactions.tbl (DriesClose/Validation-PaRMMoSaHN): pyrimidine deoxyribonucleosides degradation
Organism: an organism or community that the file does not name
6 reactions and 2 genes.

1. thymidine:phosphate deoxy-alpha-D-ribosyltransferase, EC 2.4.2.2, 2.4.2.4
   Phosphate + Thymidine <-> Thymine + deoxyribose-1-phosphate  (cytosol)
   Genes: BCPNCO_08025

2. Deoxyguanosine:orthophosphate ribosyltransferase, EC 2.4.2.2, 2.4.2.4
   Phosphate + Deoxyguanosine <-> Guanine + deoxyribose-1-phosphate  (cytosol)
   Genes: BCPNCO_08025 or BCPNCO_10610

3. deoxyuridine:orthophosphate 2-deoxy-D-ribosyltransferase, EC 2.4.2.2, 2.4.2.4
   Phosphate + Deoxyuridine <-> Uracil + deoxyribose-1-phosphate  (cytosol)
   Genes: BCPNCO_08025 or BCPNCO_10610

4. Deoxyinosine:orthophosphate ribosyltransferase, EC 2.4.2.2, 2.4.2.4
   Phosphate + Deoxyinosine <-> HYXN + deoxyribose-1-phosphate  (cytosol)
   Genes: BCPNCO_08025 or BCPNCO_10610

5. 5-fluorodeoxyuridine:phosphate deoxy-alpha-D-ribosyltransferase, EC 2.4.2.2, 2.4.2.4
   deoxyribose-1-phosphate + 5-FU <-> Phosphate + Floxuridine  (cytosol)
   Genes: BCPNCO_08025

6. 5'-deoxy-5-fluorouridine:phosphate deoxy-alpha-D-ribosyltransferase, EC 2.4.2.2, 2.4.2.4
   Phosphate + Doxifluridine <-> 5-FU + 5-Deoxyribose-1-phosphate  (cytosol)
   Genes: BCPNCO_08025